BH (cumbof/muODE): Salmonella enterica serotype O:54 O antigen biosynthesis
Organism: an organism or community that the file does not name
3 reactions and 1 gene.

- H2O + UDP-N-acetylglucosamine -> UDP + N-Acetyl-D-mannosamine in the cytosol. UDP-N-acetyl-D-glucosamine 2-epimerase (EC 5.1.3.14), no gene assigned.
- UDP-N-acetylglucosamine <-> UDP-N-acetyl-D-mannosamine in the cytosol. UDP-N-acetyl-D-glucosamine 2-epimerase (EC 5.1.3.14), encoded by CP136423_1_1172.
- H2O + UDP-N-acetyl-D-mannosamine -> UDP + N-Acetyl-D-mannosamine in the cytosol. N-acetyl-D-mannosamine N-acetylmannosaminohydrolase (EC 5.1.3.14), encoded by CP136423_1_1172.